Transport [c, p] in Saccharomyces cerevisiae S288C
Subsystem of The Consensus Genome-Scale Metabolic Model of Yeast (hongzhonglu/digital_cell_course), a genome-scale metabolic model of Saccharomyces cerevisiae S288C. It holds 30 reactions and 2 genes.

- ADP [peroxisome] + ATP [cytoplasm] + H+ [peroxisome] → ADP [cytoplasm] + ATP [peroxisome] + H+ [cytoplasm]. ADP/ATP transporter, encoded by ANT1.
- AMP [peroxisome] + ATP [cytoplasm] + H+ [peroxisome] → AMP [cytoplasm] + ATP [peroxisome] + H+ [cytoplasm]. AMP/ATP transporter, encoded by ANT1.
- 4-hydroxy-2-oxoglutarate [cytoplasm] ⇌ 4-hydroxy-2-oxoglutarate [peroxisome]. 4-hydroxy-2-oxoglutarate transport, no gene assigned.
- O-acetylcarnitine [peroxisome] → O-acetylcarnitine [cytoplasm]. acetylcarnitine transport, no gene assigned.
- 2-oxoglutarate [cytoplasm] ⇌ 2-oxoglutarate [peroxisome]. AKG transporter, peroxisome, no gene assigned.
- L-aspartate [cytoplasm] + L-glutamate [peroxisome] ⇌ L-aspartate [peroxisome] + L-glutamate [cytoplasm]. aspartate-glutamate transporter, no gene assigned.
- (R)-carnitine [cytoplasm] → (R)-carnitine [peroxisome]. carnitine transport, no gene assigned.
- (R)-carnitine [cytoplasm] + O-acetylcarnitine [peroxisome] → (R)-carnitine [peroxisome] + O-acetylcarnitine [cytoplasm]. carnitine-acetylcarnitine carrier, no gene assigned.
- carbon dioxide [cytoplasm] ⇌ carbon dioxide [peroxisome]. CO2 transport, no gene assigned.
- coenzyme A [peroxisome] ⇌ coenzyme A [cytoplasm]. coenzyme A transport, no gene assigned.
- diphosphate [cytoplasm] ⇌ diphosphate [peroxisome]. diphosphate transport, no gene assigned.
- decanoate [cytoplasm] ⇌ decanoate [peroxisome]. fatty acid transport, encoded by FAT1.
- palmitoleate [cytoplasm] ⇌ palmitoleate [peroxisome]. fatty acid transport, encoded by FAT1.
- octanoate [cytoplasm] ⇌ octanoate [peroxisome]. fatty acid transport, no gene assigned.
- glyoxylate [cytoplasm] ⇌ glyoxylate [peroxisome]. glyoxylate transport, no gene assigned.
- H+ [cytoplasm] ⇌ H+ [peroxisome]. H+ diffusion, no gene assigned.
- erythro-4-hydroxy-L-glutamic acid [cytoplasm] ⇌ erythro-4-hydroxy-L-glutamic acid [peroxisome]. L-erythro-4-hydroxyglutamate transport, no gene assigned.
- NMN [cytoplasm] ⇌ NMN [peroxisome]. NMN transport, no gene assigned.
- oxygen [cytoplasm] ⇌ oxygen [peroxisome]. O2 transport, no gene assigned.
- TRX1 disulphide [cytoplasm] ⇌ TRX1 disulphide [peroxisome]. oxidized thioredoxin transport, no gene assigned.
- TRX1 [cytoplasm] ⇌ TRX1 [peroxisome]. reduced thioredoxin transport, no gene assigned.
- L-tyrosine [cytoplasm] ⇌ L-tyrosine [peroxisome]. tyrosine transport, no gene assigned.
- H2O [cytoplasm] ⇌ H2O [peroxisome]. water diffusion, no gene assigned.
- butyrate [cytoplasm] ⇌ butyrate [peroxisome]. butyrate (n-C4:0) transport, cytoplasm-peroxisome, no gene assigned.
- hexanoate [cytoplasm] ⇌ hexanoate [peroxisome]. hexanoate (n-C6:0) transport, cytoplasm-peroxisome, no gene assigned.
- 3-(4-hydroxyphenyl)pyruvate [cytoplasm] + H+ [cytoplasm] ⇌ 3-(4-hydroxyphenyl)pyruvate [peroxisome] + H+ [peroxisome]. 3-(4-hydroxyphenyl)pyruvate transport, no gene assigned. added after Gapfilling (PR #185); seed:rxn09802; unknown transporter
- propionate [peroxisome] ⇌ propionate [cytoplasm]. propionate transport, cytosol, no gene assigned. added for FA ester pathways (PR #190)
- citrate [cytoplasm] + isocitrate [peroxisome] ⇌ citrate [peroxisome] + isocitrate [cytoplasm]. citrate/isocitrate antiport, no gene assigned.
- (S)-malate [cytoplasm] + citrate [peroxisome] ⇌ (S)-malate [peroxisome] + citrate [cytoplasm]. citrate/malate antiport, no gene assigned.
- (S)-malate [peroxisome] + oxaloacetate [cytoplasm] ⇌ (S)-malate [cytoplasm] + oxaloacetate [peroxisome]. malate/oxaloacetate shuttle, no gene assigned.

Genes: ANT1, FAT1